AGORA2 Bacillus cereus VD022: Pyruvate metabolism
Organism: Bacillus cereus VD022
20 reactions and 46 genes.

1. aldehyde dehydrogenase (aminoacetaldehyde, nad[c]), EC 1.2.1.3
   Aminoacetaldehyde + H2O + NAD+ <-> Glycine + 2 H+ + NADH  (cytosol)
   Genes: IC1_RS16460 or WP_000716437.1 or WP_000028385.1 or IC1_RS07180

2. acetate kinase, EC 2.7.2.1
   Acetate + ATP <-> Acetyl phosphate + ADP  (cytosol)
   Genes: WP_000034583.1 or IC1_RS01310

3. phosphotransacetylase, EC 2.3.1.8
   Acetyl-CoA + phosphate <-> Acetyl phosphate + CoA  (cytosol)
   Genes: IC1_RS23370 or WP_000067215.1

4. (R)-Acetoin racemase
   (R)-Acetoin <-> (S)-Acetoin  (cytosol)
   Genes: WP_000589970.1 or IC1_RS05390

5. 2-Oxogluterate synthase, EC 1.2.4.2, 1.8.1.4, 2.3.1.61
   CO2 + NADH + Succinyl-CoA -> 2-Oxoglutarate + CoA + NAD+  (cytosol)
   Genes: IC1_RS16350 or IC1_RS16345

6. alcohol dehydrogenase (glycerol), EC 1.1.1.1
   D-Glyceraldehyde + H+ + NADH <-> Glycerol + NAD+  (cytosol)
   Genes: WP_000642190.1 or IC1_RS02850 or WP_001158664.1 or IC1_RS11565 or WP_000645238.1 or WP_002082732.1 or WP_000644524.1 or WP_000901741.1 or IC1_RS13400

7. alcohol dehydrogenase (butanol), EC 1.1.1.-
   butanol + NAD+ <-> Butanal + H+ + NADH  (cytosol)
   Genes: (WP_001179113.1 or IC1_RS06340) and unknown gene

8. S lactate acetaldehyde lyase formate forming
   L-lactate -> Acetaldehyde + Formate  (cytosol)
   Genes: IC1_RS19370

9. acetaldehyde dehydrogenase (acetylating), EC 1.2.1.10
   Acetaldehyde + CoA + NAD+ <-> Acetyl-CoA + H+ + NADH  (cytosol)
   Genes: IC1_RS02850

10. Acetyl-CoA:carbon-dioxide ligase (ADP-forming), EC 6.4.1.2
   Acetyl-CoA + Carboxybiotin-carboxyl-carrier protein -> Holocarboxylase (biotin covalent bound to Lys residue of apoC) + Malonyl-CoA  (cytosol)
   Genes: IC1_RS01490 and IC1_RS01495

11. D-Lactate Dehydrogenase, EC 1.1.1.28
   D-lactate + NAD+ <-> H+ + NADH + Pyruvate  (cytosol)

12. 2-aceto-2-hydroxybutanoate synthase, EC 2.2.1.6
   2-Oxobutanoate + H+ + Pyruvate -> (S)-2-Aceto-2-hydroxybutanoate + CO2  (cytosol)
   Genes: WP_000103523.1 or WP_000813469.1 or WP_000095838.1

13. pyruvate formate lyase, EC 2.3.1.54
   CoA + Pyruvate -> Acetyl-CoA + Formate  (cytosol)
   Genes: IC1_RS24795 or IC1_RS24790

14. L-Lactate dehydrogenase, irreversible
   2 Ferricytochrome c + L-lactate -> 2 Ferrocytochrome C + 2 H+ + Pyruvate  (cytosol)
   Genes: IC1_RS19500 or IC1_RS00060 or IC1_RS26510 or WP_000715339.1 or WP_000715322.1 or WP_000820650.1

15. L-Lactate dehydrogenase (ubiquinone), EC 1.1.2.3
   L-lactate + Ubiquinone-8 -> Pyruvate + Ubiquinol-8  (cytosol)
   Genes: IC1_RS26510 or WP_000715339.1 or WP_000715322.1 or WP_000820650.1 or IC1_RS19500 or IC1_RS00060

16. L-Lactate dehydrogenase (menaquinone), EC 1.1.2.3
   L-lactate + Menaquinone 8 -> Menaquinol 8 + Pyruvate  (cytosol)
   Genes: IC1_RS26510 or WP_000715339.1 or WP_000715322.1 or WP_000820650.1 or IC1_RS19500 or IC1_RS00060

17. Malic Enzyme (NADP), EC 1.1.1.40
   L-malate + NADP+ -> CO2 + NADPH + Pyruvate  (cytosol)
   Genes: IC1_RS27735 or IC1_RS01480

18. Methylglyoxal Synthase, EC 4.2.3.3
   Dihydroxyacetone phosphate -> methylglyoxal + phosphate  (cytosol)
   Genes: IC1_RS17680 or WP_000684765.1

19. Lactoylglutathione Lyase, EC 4.4.1.5
   Reduced glutathione + methylglyoxal -> (R)-S-lactoylglutathionate(1-)  (cytosol)
   Genes: WP_000432486.1 or IC1_RS14355 or IC1_RS24220

20. Pyrophosphate:acetate phosphotransferase
   Acetate + Diphosphate -> Acetyl phosphate + phosphate  (cytosol)
   Genes: IC1_RS25195 or WP_000113946.1

Genes: IC1_RS16460, WP_000716437.1, WP_000028385.1, IC1_RS07180, IC1_RS02850, IC1_RS01490, IC1_RS01495, WP_000103523.1, WP_000813469.1, WP_000095838.1, WP_000034583.1, IC1_RS01310, WP_000589970.1, IC1_RS05390, IC1_RS16350, IC1_RS16345, WP_000642190.1, WP_001158664.1, IC1_RS11565, WP_000645238.1, WP_002082732.1, WP_000644524.1, WP_000901741.1, IC1_RS13400, WP_001179113.1, IC1_RS06340, IC1_RS19370, WP_000432486.1, IC1_RS14355, IC1_RS24220, IC1_RS19500, IC1_RS00060, IC1_RS26510, WP_000715339.1, WP_000715322.1, WP_000820650.1, IC1_RS27735, IC1_RS01480, IC1_RS17680, WP_000684765.1, IC1_RS24795, IC1_RS24790, IC1_RS25195, WP_000113946.1, IC1_RS23370, WP_000067215.1